# Cardiolipin Biosynthesis CL(a-13:0/i-16:0/i-13:0/a-13:0) (SMP0046671, PW047577)

Organism: Homo sapiens
Category: Disease

## Summary
Cardiolipin (CL) is an important component of the inner mitochondrial membrane where it constitutes about 20% of the total lipid composition. It is essential for the optimal function of numerous enzymes that are involved in mitochondrial energy metabolism. (Wikipedia) Cardiolipin biosynthesis occurs mainly in the mitochondria, but there also exists an alternative synthesis route for CDP-diacylglycerol that takes place in the endoplasmic reticulum. This second route may supplement this pathway. All membrane-localized enzymes are coloured dark green in the image. First, dihydroxyacetone phosphate (or glycerone phosphate) from glycolysis is used by the cytosolic enzyme glycerol-3-phosphate dehydrogenase [NAD(+)] to synthesize sn-glycerol 3-phosphate. Second, the mitochondrial outer membrane enzyme glycerol-3-phosphate acyltransferase esterifies an acyl-group to the sn-1 position of sn-glycerol 3-phosphate to form 1-acyl-sn-glycerol 3-phosphate (lysophosphatidic acid or LPA). Third, the enzyme 1-acyl-sn-glycerol-3-phosphate acyltransferase converts LPA into phosphatidic acid (PA or 1,2-diacyl-sn-glycerol 3-phosphate) by esterifying an acyl-group to the sn-2 position of the glycerol backbone. PA is then transferred to the inner mitochondrial membrane to continue cardiolipin synthesis. Fourth, magnesium-dependent phosphatidate cytidylyltransferase catalyzes the conversion of PA into CDP-diacylglycerol. Fifth, CDP-diacylglycerol--glycerol-3-phosphate 3-phosphatidyltransferase synthesizes phosphatidylglycerophosphate (PGP). Sixth, phosphatidylglycerophosphatase and protein-tyrosine phosphatase dephosphorylates PGP to form phosphatidylglycerol (PG). Last, cardiolipin synthase catalyzes the synthesis of cardiolipin by transferring a phosphatidyl group from a second CDP-diacylglycerol to PG. It requires a divalent metal cation cofactor. Newly synthesized cardiolipins undergo remodeling, a process carried out by the enzyme tafazzin. A mutated tafazzin gene disrupts this post-synthetic remodeling and causes Barth syndrome (BTHS), an X-linked human disease (PMID: 16973164). BTHS patients seem to lack acyl specificity and consequently, many potential cardiolipin species can exist (PMID: 16226238).

## Proteins
Phosphatidate cytidylyltransferase 2 (CDS2, O95674); Cardiolipin synthase (CRLS1, Q9UJA2); CDP-diacylglycerol--glycerol-3-phosphate 3-phosphatidyltransferase, mitochondrial (PGS1, Q32NB8); Glycerol-3-phosphate acyltransferase 1, mitochondrial (GPAM, Q9HCL2); Glycerol-3-phosphate dehydrogenase [NAD(+)], cytoplasmic (GPD1, P21695); Phosphatidylglycerophosphatase and protein-tyrosine phosphatase 1 (PTPMT1, Q8WUK0); 1-acyl-sn-glycerol-3-phosphate acyltransferase epsilon (AGPAT5, Q9NUQ2)

## Metabolites
Anteisotridecanoyl-CoA; CDP-DG(a-13:0/i-16:0); CDP-DG(i-13:0/a-13:0); CL(a-13:0/i-16:0/i-13:0/a-13:0); Coenzyme A; Cytidine monophosphate; Cytidine triphosphate; Dihydroxyacetone phosphate; Glycerol 3-phosphate; Hydrogen Ion; Isohexadecanoyl-CoA; LPA(a-13:0/0:0); NAD; NADH; PA(a-13:0/i-16:0); PG(a-13:0/i-16:0); PGP(a-13:0/i-16:0); Phosphate; Pyrophosphate; Water

## Reactions and transport
1. NADH + Dihydroxyacetone phosphate + Hydrogen Ion => NAD + Glycerol 3-phosphate; catalyst: Glycerol-3-phosphate dehydrogenase [NAD(+)], cytoplasmic (GPD1)
2. Anteisotridecanoyl-CoA + Glycerol 3-phosphate => Coenzyme A + LPA(a-13:0/0:0); catalyst: Glycerol-3-phosphate acyltransferase 1, mitochondrial (GPAM)
3. Isohexadecanoyl-CoA + LPA(a-13:0/0:0) => Coenzyme A + PA(a-13:0/i-16:0); catalyst: 1-acyl-sn-glycerol-3-phosphate acyltransferase epsilon (AGPAT5)
4. Cytidine triphosphate + PA(a-13:0/i-16:0) => CDP-DG(a-13:0/i-16:0) + Pyrophosphate; catalyst: Phosphatidate cytidylyltransferase 2 (CDS2); EC 2.7.7.41
5. CDP-DG(a-13:0/i-16:0) + Glycerol 3-phosphate => Cytidine monophosphate + PGP(a-13:0/i-16:0); catalyst: CDP-diacylglycerol--glycerol-3-phosphate 3-phosphatidyltransferase, mitochondrial (PGS1); EC 2.7.8.5
6. Water + PGP(a-13:0/i-16:0) => Phosphate + PG(a-13:0/i-16:0); catalyst: Phosphatidylglycerophosphatase and protein-tyrosine phosphatase 1 (PTPMT1)
7. CDP-DG(i-13:0/a-13:0) + PG(a-13:0/i-16:0) => Cytidine monophosphate + CL(a-13:0/i-16:0/i-13:0/a-13:0); catalyst: Cardiolipin synthase (CRLS1)

## Linked pathways
Glycolysis via Dihydroxyacetone phosphate

## References
PMID 16678169, PMID 21173190, PMID 22409430, PMID 18238778, PMID 16460752, PMID 24549054, PMID 7772607, PMID 14702039, PMID 17974005